One subsystem of AGORA2 Bacteroides sp 4 1 36, a genome-scale metabolic model of Bacteroides sp 4 1 36, version 2.01: 10 reactions and 15 genes.

reaction | equation | compartment | EC | gene rule | PMID
4-amino-5-hydroxymethyl-2-methylpyrimidine synthetase | 5-amino-1-(5-phospho-D-ribosyl)imidazole + H2O → 4-Amino-5-hydroxymethyl-2-methylpyrimidine + glycolaldehyde + 0.5 O2 + phosphate | cytosol | - | 457393.3.peg.2507 | -
hydroxymethylpyrimidine kinase (ATP) | 4-Amino-5-hydroxymethyl-2-methylpyrimidine + ATP → 4-Amino-2-methyl-5-phosphomethylpyrimidine + ADP + H+ | cytosol | 2.7.1.49 | 457393.3.peg.2511 | -
phosphomethylpyrimidine kinase | 4-Amino-2-methyl-5-phosphomethylpyrimidine + ATP → 2-Methyl-4-amino-5-hydroxymethylpyrimidine diphosphate + ADP | cytosol | 2.7.4.7 | 457393.3.2511_18.peg | -
thiamine-phosphate diphosphorylase | 2-Methyl-4-amino-5-hydroxymethylpyrimidine diphosphate + 4-Methyl-5-(2-phosphoethyl)-thiazole + H+ → Diphosphate + Thiamin monophosphate | cytosol | 2.5.1.3 | 457393.3.peg.1421 or 457393.3.peg.2505 or 457393.3.peg.2510 | -
thiamine-phosphate kinase | ATP + Thiamin monophosphate → ADP + Thiamine diphosphate | cytosol | 2.7.4.16 | 457393.3.peg.3850 | -
Thiamine-phosphate diphosphorylase | 2-Methyl-4-amino-5-hydroxymethylpyrimidine diphosphate + 4-Methyl-5-[2-(phosphonooxy)ethyl]-1,3-thiazole-2-carboxylate + 2 H+ ⇌ CO2 + Diphosphate + Thiamin monophosphate | cytosol | - | 457393.3.2505_5.peg or 457393.3.2510_5.peg | -
4-amino-2-methyl-5-phosphomethylpyrimidine synthetase | 5-amino-1-(5-phospho-D-ribosyl)imidazole + H2O + NAD+ → 4-Amino-2-methyl-5-phosphomethylpyrimidine + 2 Formate + 3 H+ + NADH | cytosol | - | 457393.3.peg.2507 | -
4-amino-2-methyl-5-phosphomethylpyrimidine synthetase | 5-amino-1-(5-phospho-D-ribosyl)imidazole + S-Adenosyl-L-methionine → 4-Amino-2-methyl-5-phosphomethylpyrimidine + carbon monoxide + 5-Deoxyadenosine + Formate + 2 H+ + L-methionine | cytosol | - | 457393.3.2507_16.peg | -
Thiazole synthase | 1-deoxy-D-xylulose 5-phosphate + Iminoglycine + Thiocarboxy-[ThiS protein] ⇌ 2-[(2R,5Z)-2-Carboxy-4-methylthiazol-5(2H)-ylidene]ethyl phosphate + 2 H2O + H+ + [ThiS protein] | cytosol | - | 457393.3.2506.peg | -
thiazole phosphate synthesis | ATP + L-cysteine + 1-deoxy-D-xylulose 5-phosphate + L-tyrosine → 4-Hydroxy-benzyl alcohol + 4-Methyl-5-(2-phosphoethyl)-thiazole + L-alanine + AMP + CO2 + H2O + H+ + Diphosphate | cytosol | - | 457393.3.peg.2504 and 457393.3.peg.2506 and 457393.3.peg.2508 and 457393.3.peg.2509 | -

Genes: 457393.3.peg.2507, 457393.3.2507_16.peg, 457393.3.2506.peg, 457393.3.peg.2511, 457393.3.2511_18.peg, 457393.3.peg.2504, 457393.3.peg.2506, 457393.3.peg.2508, 457393.3.peg.2509, 457393.3.peg.3850, 457393.3.peg.1421, 457393.3.peg.2505, 457393.3.peg.2510, 457393.3.2505_5.peg, 457393.3.2510_5.peg

Subsystem: Thiamine metabolism